D-Glutamine and D-glutamate metabolism in Ancylobacter novellus DSM 506
Subsystem of KBase model GCF_000092925.1, a genome-scale metabolic model of Ancylobacter novellus DSM 506. It holds 3 reactions and 3 genes.
The model file names no subsystems; reactions are grouped by the subsystem or pathway that their identifiers have in BiGG, VMH, KEGG or MetaCyc, so a group may be only a fragment of its pathway.

- ATP + L-Alanine + UDP-MurNAc -> ADP + Phosphate + H+ + UDP-N-acetylmuramoyl-L-alanine in the cytosol. UDP-N-acetylmuramate:L-alanine ligase (ADP-forming) (EC 6.3.2.8), encoded by SNOV_RS15585.
- ATP + D-Glutamate + UDP-N-acetylmuramoyl-L-alanine -> ADP + Phosphate + H+ + UDP-N-acetylmuramoyl-L-alanyl-D-glutamate in the cytosol. UDP-N-acetylmuramoyl-L-alanine:D-glutamate ligase(ADP-forming) (EC 6.3.2.9), encoded by SNOV_RS15605.
- L-Glutamate <-> D-Glutamate in the cytosol. glutamate racemase (EC 5.1.1.3), encoded by SNOV_RS10765.

Genes: SNOV_RS15585, SNOV_RS15605, SNOV_RS10765